De Novo Triacylglycerol Biosynthesis TG(20:1(11Z)/20:4(8Z,11Z,14Z,17Z)/20:5(5Z,8Z,11Z,14Z,17Z)) (SMP0022943, PW023818)

Organism: Homo sapiens
Category: Metabolic

Description:
A triglyceride (TG, triacylglycerol, TAG, or triacylglyceride) is an ester derived from glycerol and three fatty acids. Triglycerides are the main constituents of body fat in humans and other animals, as well as vegetable fat. They are also present in the blood to enable the bidirectional transference of adipose fat and blood glucose from the liver, and are a major component of human skin oils. (Wikipedia) De novo biosynthesis of triglycerides is also known as the phosphatidic acid pathway, and it is mainly associated with the liver and adipose tissue. All membrane-localized enzymes are coloured dark green in the image. First, dihydroxyacetone phosphate (or glycerone phosphate) from glycolysis is used by the cytosolic enzyme glycerol-3-phosphate dehydrogenase [NAD(+)] to synthesize sn-glycerol 3-phosphate. Second, the mitochondrial outer membrane enzyme glycerol-3-phosphate acyltransferase esterifies an acyl-group to the sn-1 position of sn-glycerol 3-phosphate to form 1-acyl-sn-glycerol 3-phosphate (lysophosphatidic acid or LPA). The next three steps are localized to the endoplasmic reticulum membrane. The enzyme 1-acyl-sn-glycerol-3-phosphate acyltransferase converts LPA into phosphatidic acid (1,2-diacyl-sn-glycerol 3-phosphate) by esterifying an acyl-group to the sn-2 position of the glycerol backbone. Next, magnesium-dependent phosphatidate phosphatase catalyzes the conversion of phosphatidic acid into diacylglycerol. Last, the enzyme diacylglycerol O-acyltransferase synthesizes triacylglycerol from diacylglycerol and a fatty acyl-CoA.

Reactions:
1. NADH + Dihydroxyacetone phosphate + Hydrogen Ion => NAD + Glycerol 3-phosphate; enzyme: Glycerol-3-phosphate dehydrogenase [NAD(+)], cytoplasmic (GPD1)
2. Gondoyl-CoA + Glycerol 3-phosphate => Coenzyme A + LPA(20:1(11Z)/0:0); enzyme: Glycerol-3-phosphate acyltransferase 1, mitochondrial (GPAM)
3. LPA(20:1(11Z)/0:0) + Eicosatetraenoyl-CoA => Coenzyme A + PA(20:1(11Z)/20:4(8Z,11Z,14Z,17Z)); enzyme: 1-acyl-sn-glycerol-3-phosphate acyltransferase alpha (AGPAT1)
4. Water + PA(20:1(11Z)/20:4(8Z,11Z,14Z,17Z)) => DG(20:1(11Z)/20:4(8Z,11Z,14Z,17Z)/0:0) + Phosphate; enzyme: Phosphatidate phosphatase LPIN1 (LPIN1)
5. DG(20:1(11Z)/20:4(8Z,11Z,14Z,17Z)/0:0) + Eicosapentaenoyl-CoA => Coenzyme A + TG(20:1(11Z)/20:4(8Z,11Z,14Z,17Z)/20:5(5Z,8Z,11Z,14Z,17Z)); enzyme: Diacylglycerol O-acyltransferase 1 (DGAT1)

Linked pathways:
Glycolysis via Dihydroxyacetone phosphate

Proteins:
Glycerol-3-phosphate acyltransferase 1, mitochondrial (GPAM, Q9HCL2); Glycerol-3-phosphate dehydrogenase [NAD(+)], cytoplasmic (GPD1, P21695); 1-acyl-sn-glycerol-3-phosphate acyltransferase alpha (AGPAT1, Q99943); Diacylglycerol O-acyltransferase 1 (DGAT1, O75907); Phosphatidate phosphatase LPIN1 (LPIN1, Q14693)

Metabolites:
Coenzyme A; DG(20:1(11Z)/20:4(8Z,11Z,14Z,17Z)/0:0); Dihydroxyacetone phosphate; Eicosapentaenoyl-CoA; Eicosatetraenoyl-CoA; Glycerol 3-phosphate; Gondoyl-CoA; Hydrogen Ion; LPA(20:1(11Z)/0:0); NAD; NADH; PA(20:1(11Z)/20:4(8Z,11Z,14Z,17Z)); Phosphate; TG(20:1(11Z)/20:4(8Z,11Z,14Z,17Z)/20:5(5Z,8Z,11Z,14Z,17Z)); Water

References:
PMID 18238778, PMID 21873652, PMID 16214399, PMID 8944226, PMID 24549054, PMID 7772607, PMID 14702039, PMID 17974005